Pathway: Biosynthesis of secondary metabolites - Rhizobium sp. Y9 (part 1 of 3)
KEGG pathway rhiy01110
Organism: Rhizobium sp. Y9 (Prokaryotes > Bacteria > Alphaproteobacteria > Rhizobium)
Projected from a reference pathway through KEGG orthologs, so not all of it need apply to this organism.
Only part of this genome's gene assignments is listed here.
Class: Pathway map

Valine/isoleucine biosynthesis, pyruvate => valine / 2-oxobutanoate => isoleucine (module M00019, complete in this genome)
Step 1: Pyruvate <=> (S)-2-Acetolactate. (S)-2-Acetolactate + CO2 <=> 2 Pyruvate (R00226, EC 2.2.1.6). Catalysed by acetolactate synthase I/II/III large subunit: BLX90_07810, BLX90_08210; acetolactate synthase I/III small subunit: BLX90_07805.
Step 2: (S)-2-Acetolactate <=> 3-Hydroxy-3-methyl-2-oxobutanoic acid (R05071, EC 1.1.1.86). Catalysed by ketol-acid reductoisomerase: BLX90_07730.
Step 3: 3-Hydroxy-3-methyl-2-oxobutanoic acid <=> (R)-2,3-Dihydroxy-3-methylbutanoate. (R)-2,3-Dihydroxy-3-methylbutanoate + NADP+ <=> 3-Hydroxy-3-methyl-2-oxobutanoic acid + NADPH + H+ (R04440, EC 1.1.1.86). Catalysed by ketol-acid reductoisomerase: BLX90_07730.
- Alternative to steps 2-3: (S)-2-Acetolactate => (R)-2,3-Dihydroxy-3-methylbutanoate. (R)-2,3-Dihydroxy-3-methylbutanoate + NADP+ <=> (S)-2-Acetolactate + NADPH + H+ (R04439, EC 1.1.1.86). Catalysed by ketol-acid reductoisomerase: BLX90_07730.
Step 4: (R)-2,3-Dihydroxy-3-methylbutanoate <=> 3-Methyl-2-oxobutanoic acid. (R)-2,3-Dihydroxy-3-methylbutanoate <=> 3-Methyl-2-oxobutanoic acid + H2O (R04441, EC 4.2.1.9). Catalysed by dihydroxy-acid dehydratase: BLX90_07335.
Step 5: 3-Methyl-2-oxobutanoic acid <=> L-Valine. L-Valine + 2-Oxoglutarate <=> 3-Methyl-2-oxobutanoic acid + L-Glutamate (R01214, EC 2.6.1.42). Catalysed by branched-chain amino acid aminotransferase: BLX90_02645.
Step 6: New starting compound: 2-Oxobutanoate <=> (S)-2-Aceto-2-hydroxybutanoate. Pyruvate + 2-Oxobutanoate <=> (S)-2-Aceto-2-hydroxybutanoate + CO2 (R08648, EC 2.2.1.6). Catalysed by acetolactate synthase I/II/III large subunit: BLX90_07810, BLX90_08210; acetolactate synthase I/III small subunit: BLX90_07805.
Step 7: (S)-2-Aceto-2-hydroxybutanoate <=> (R)-3-Hydroxy-3-methyl-2-oxopentanoate (R05069, EC 1.1.1.86). Catalysed by ketol-acid reductoisomerase: BLX90_07730.
Step 8: (R)-3-Hydroxy-3-methyl-2-oxopentanoate <=> (R)-2,3-Dihydroxy-3-methylpentanoate. (R)-2,3-Dihydroxy-3-methylpentanoate + NADP+ <=> (R)-3-Hydroxy-3-methyl-2-oxopentanoate + NADPH + H+ (R05068, EC 1.1.1.86). Catalysed by ketol-acid reductoisomerase: BLX90_07730.
Step 9: (R)-2,3-Dihydroxy-3-methylpentanoate <=> (S)-3-Methyl-2-oxopentanoic acid. (R)-2,3-Dihydroxy-3-methylpentanoate <=> (S)-3-Methyl-2-oxopentanoic acid + H2O (R05070, EC 4.2.1.9). Catalysed by dihydroxy-acid dehydratase: BLX90_07335.
Step 10: (S)-3-Methyl-2-oxopentanoic acid <=> L-Isoleucine. L-Isoleucine + 2-Oxoglutarate <=> (S)-3-Methyl-2-oxopentanoic acid + L-Glutamate (R02199, EC 2.6.1.42). Catalysed by branched-chain amino acid aminotransferase: BLX90_02645.

Histidine biosynthesis, PRPP => histidine (module M00026, complete in this genome)
Step 1: 5-Phospho-alpha-D-ribose 1-diphosphate <=> 1-(5-Phospho-D-ribosyl)-ATP. 1-(5-Phospho-D-ribosyl)-ATP + Diphosphate <=> ATP + 5-Phospho-alpha-D-ribose 1-diphosphate (R01071, EC 2.4.2.17). Catalysed by ATP phosphoribosyltransferase: hisG (BLX90_01680); ATP phosphoribosyltransferase regulatory subunit: hisZ (BLX90_01675).
Step 2: 1-(5-Phospho-D-ribosyl)-ATP <=> Phosphoribosyl-AMP. 1-(5-Phospho-D-ribosyl)-ATP + H2O <=> Phosphoribosyl-AMP + Diphosphate (R04035, EC 3.6.1.31). Catalysed by phosphoribosyl-ATP pyrophosphohydrolase: BLX90_11825.
Step 3: Phosphoribosyl-AMP <=> 5-(5-Phospho-D-ribosylaminoformimino)-1-(5-phosphoribosyl)-imidazole-4-carboxamide. Phosphoribosyl-AMP + H2O <=> 5-(5-Phospho-D-ribosylaminoformimino)-1-(5-phosphoribosyl)-imidazole-4-carboxamide (R04037, EC 3.5.4.19). Catalysed by phosphoribosyl-AMP cyclohydrolase: BLX90_06590.
Step 4: 5-(5-Phospho-D-ribosylaminoformimino)-1-(5-phosphoribosyl)-imidazole-4-carboxamide <=> N-(5'-Phospho-D-1'-ribulosylformimino)-5-amino-1-(5''-phospho-D-ribosyl)-4-imidazolecarboxamide (R04640, EC 5.3.1.16). Catalysed by phosphoribosylformimino-5-aminoimidazole carboxamide ribotide isomerase: BLX90_11835.
Step 5: N-(5'-Phospho-D-1'-ribulosylformimino)-5-amino-1-(5''-phospho-D-ribosyl)-4-imidazolecarboxamide <=> D-erythro-1-(Imidazol-4-yl)glycerol 3-phosphate. N-(5'-Phospho-D-1'-ribulosylformimino)-5-amino-1-(5''-phospho-D-ribosyl)-4-imidazolecarboxamide + L-Glutamine <=> D-erythro-1-(Imidazol-4-yl)glycerol 3-phosphate + 1-(5'-Phosphoribosyl)-5-amino-4-imidazolecarboxamide + L-Glutamate (R04558, EC 4.3.2.10). Catalysed by imidazole glycerol-phosphate synthase subunit HisF: BLX90_11830; imidazole glycerol-phosphate synthase subunit HisH: BLX90_11840.
Step 6: D-erythro-1-(Imidazol-4-yl)glycerol 3-phosphate <=> 3-(Imidazol-4-yl)-2-oxopropyl phosphate. D-erythro-1-(Imidazol-4-yl)glycerol 3-phosphate <=> 3-(Imidazol-4-yl)-2-oxopropyl phosphate + H2O (R03457, EC 4.2.1.19). Catalysed by imidazoleglycerol-phosphate dehydratase: BLX90_11850.
Step 7: 3-(Imidazol-4-yl)-2-oxopropyl phosphate <=> L-Histidinol phosphate. L-Histidinol phosphate + 2-Oxoglutarate <=> 3-(Imidazol-4-yl)-2-oxopropyl phosphate + L-Glutamate (R03243, EC 2.6.1.9). Catalysed by histidinol-phosphate aminotransferase: BLX90_03340, BLX90_13420, BLX90_16270.
Step 8: L-Histidinol phosphate <=> L-Histidinol. L-Histidinol phosphate + H2O <=> L-Histidinol + Orthophosphate (R03013, EC 3.1.3.15). Catalysed by histidinol-phosphatase: BLX90_18175.
Step 9: L-Histidinol <=> L-Histidinal. L-Histidinol + NAD+ <=> L-Histidinal + NADH + H+ (R03012, EC 1.1.1.23). Catalysed by histidinol dehydrogenase: BLX90_00930, BLX90_13450.
Step 10: L-Histidinal <=> L-Histidine. L-Histidinal + H2O + NAD+ <=> L-Histidine + NADH + H+ (R01163, EC 1.1.1.23). Catalysed by histidinol dehydrogenase: BLX90_00930, BLX90_13450.

Shikimate pathway, phosphoenolpyruvate + erythrose-4P => chorismate (module M00022, complete in this genome)
Step 1: Phosphoenolpyruvate + D-Erythrose 4-phosphate <=> 2-Dehydro-3-deoxy-D-arabino-heptonate 7-phosphate. Phosphoenolpyruvate + D-Erythrose 4-phosphate + H2O <=> 2-Dehydro-3-deoxy-D-arabino-heptonate 7-phosphate + Orthophosphate (R01826, EC 2.5.1.54). Catalysed by 3-deoxy-7-phosphoheptulonate synthase: BLX90_05930.
Step 2: 2-Dehydro-3-deoxy-D-arabino-heptonate 7-phosphate <=> 3-Dehydroquinate. 2-Dehydro-3-deoxy-D-arabino-heptonate 7-phosphate <=> 3-Dehydroquinate + Orthophosphate (R03083, EC 4.2.3.4). Catalysed by 3-dehydroquinate synthase: BLX90_16335.
Step 3: 3-Dehydroquinate <=> 3-Dehydroshikimate. 3-Dehydroquinate <=> 3-Dehydroshikimate + H2O (R03084, EC 4.2.1.10). Catalysed by 3-dehydroquinate dehydratase II: BLX90_04820, BLX90_14355.
Step 4: 3-Dehydroshikimate <=> Shikimate. Shikimate + NADP+ <=> 3-Dehydroshikimate + NADPH + H+ (R02413, EC 1.1.1.25). Catalysed by shikimate dehydrogenase: BLX90_11650.
Step 5: Shikimate <=> Shikimate 3-phosphate. ATP + Shikimate <=> ADP + Shikimate 3-phosphate (R02412, EC 2.7.1.71). Catalysed by shikimate kinase: BLX90_16340.
Step 6: Shikimate 3-phosphate <=> 5-O-(1-Carboxyvinyl)-3-phosphoshikimate. Phosphoenolpyruvate + Shikimate 3-phosphate <=> Orthophosphate + 5-O-(1-Carboxyvinyl)-3-phosphoshikimate (R03460, EC 2.5.1.19). Catalysed by 3-phosphoshikimate 1-carboxyvinyltransferase: BLX90_01475.
Step 7: 5-O-(1-Carboxyvinyl)-3-phosphoshikimate <=> Chorismate. 5-O-(1-Carboxyvinyl)-3-phosphoshikimate <=> Chorismate + Orthophosphate (R01714, EC 4.2.3.5). Catalysed by chorismate synthase: BLX90_02050.

Tryptophan biosynthesis, chorismate => tryptophan (module M00023, complete in this genome)
Step 1: Chorismate <=> Anthranilate. Chorismate + Ammonia <=> Anthranilate + Pyruvate + H2O (R00985, EC 4.1.3.27). Catalysed by anthranilate synthase: BLX90_08990. Alternatively: Chorismate + L-Glutamine <=> Anthranilate + Pyruvate + L-Glutamate (R00986, EC 4.1.3.27). Catalysed by anthranilate synthase: BLX90_08990.
Step 2: Anthranilate <=> N-(5-Phospho-D-ribosyl)anthranilate. N-(5-Phospho-D-ribosyl)anthranilate + Diphosphate <=> Anthranilate + 5-Phospho-alpha-D-ribose 1-diphosphate (R01073, EC 2.4.2.18). Catalysed by anthranilate phosphoribosyltransferase: BLX90_06270.
Step 3: N-(5-Phospho-D-ribosyl)anthranilate <=> 1-(2-Carboxyphenylamino)-1-deoxy-D-ribulose 5-phosphate (R03509, EC 5.3.1.24). Catalysed by phosphoribosylanthranilate isomerase: BLX90_11720.
Step 4: 1-(2-Carboxyphenylamino)-1-deoxy-D-ribulose 5-phosphate <=> Indoleglycerol phosphate. 1-(2-Carboxyphenylamino)-1-deoxy-D-ribulose 5-phosphate <=> Indoleglycerol phosphate + CO2 + H2O (R03508, EC 4.1.1.48). Catalysed by indole-3-glycerol phosphate synthase: BLX90_06275.
Step 5: Indoleglycerol phosphate <=> L-Tryptophan. L-Serine + Indoleglycerol phosphate <=> L-Tryptophan + D-Glyceraldehyde 3-phosphate + H2O (R02722, EC 4.2.1.20). Catalysed by tryptophan synthase alpha chain: BLX90_11730; tryptophan synthase beta chain: BLX90_11725.

Glyoxylate cycle (module M00012, complete in this genome)
Step 1: Acetyl-CoA + Oxaloacetate <=> Citrate. Citrate + CoA <=> Acetyl-CoA + H2O + Oxaloacetate (R00351, EC 2.3.3.1). Catalysed by citrate synthase: BLX90_05090.
Step 2: Citrate <=> cis-Aconitate. Citrate <=> cis-Aconitate + H2O (R01325, EC 4.2.1.3). Catalysed by aconitate hydratase 2 / 2-methylisocitrate dehydratase: BLX90_13610; aconitate hydratase A / 2-methylisocitrate dehydratase: BLX90_10910, BLX90_23230.
Step 3: cis-Aconitate <=> Isocitrate. Isocitrate <=> cis-Aconitate + H2O (R01900, EC 4.2.1.3). Catalysed by aconitate hydratase 2 / 2-methylisocitrate dehydratase: BLX90_13610; aconitate hydratase A / 2-methylisocitrate dehydratase: BLX90_10910, BLX90_23230.
Step 4: Isocitrate <=> Glyoxylate. Isocitrate <=> Succinate + Glyoxylate (R00479, EC 4.1.3.1). Catalysed by isocitrate/methylisocitrate lyase: BLX90_01325.
Step 5: Acetyl-CoA + Glyoxylate <=> (S)-Malate. (S)-Malate + CoA <=> Acetyl-CoA + H2O + Glyoxylate (R00472, EC 2.3.3.9). Catalysed by malate synthase: BLX90_11870.
Step 6: (S)-Malate <=> Oxaloacetate. (S)-Malate + NAD+ <=> Oxaloacetate + NADH + H+ (R00342, EC 1.1.1.37). Catalysed by malate dehydrogenase: BLX90_10675.

Threonine biosynthesis, aspartate => homoserine => threonine (module M00018, complete in this genome)
Step 1: L-Aspartate <=> 4-Phospho-L-aspartate. ATP + L-Aspartate <=> ADP + 4-Phospho-L-aspartate (R00480, EC 2.7.2.4). Catalysed by aspartate kinase: BLX90_19535.
Step 2: 4-Phospho-L-aspartate <=> L-Aspartate 4-semialdehyde. L-Aspartate 4-semialdehyde + Orthophosphate + NADP+ <=> 4-Phospho-L-aspartate + NADPH + H+ (R02291, EC 1.2.1.11). Catalysed by aspartate-semialdehyde dehydrogenase: BLX90_09930.
Step 3: L-Aspartate 4-semialdehyde <=> L-Homoserine. L-Homoserine + NAD+ <=> L-Aspartate 4-semialdehyde + NADH + H+ (R01773, EC 1.1.1.3). Catalysed by homoserine dehydrogenase: BLX90_05830. Alternatively: L-Homoserine + NADP+ <=> L-Aspartate 4-semialdehyde + NADPH + H+ (R01775, EC 1.1.1.3). Catalysed by homoserine dehydrogenase: BLX90_05830.
Step 4: L-Homoserine <=> O-Phospho-L-homoserine. ATP + L-Homoserine <=> ADP + O-Phospho-L-homoserine (R01771, EC 2.7.1.39). Catalysed by homoserine kinase type II: BLX90_02155.
Step 5: O-Phospho-L-homoserine <=> L-Threonine. O-Phospho-L-homoserine + H2O <=> L-Threonine + Orthophosphate (R01466, EC 4.2.3.1). Catalysed by threonine synthase: BLX90_02215.

Trehalose biosynthesis, D-glucose-1P => trehalose (module M00565, complete in this genome)
Step 1: D-Glucose 1-phosphate <=> ADP-glucose. ATP + D-Glucose 1-phosphate <=> Diphosphate + ADP-glucose (R00948, EC 2.7.7.27). Catalysed by glucose-1-phosphate adenylyltransferase: BLX90_19080.
Step 2: ADP-glucose <=> Amylose. ADP-glucose + Amylose <=> ADP + Amylose (R02421, EC 2.4.1.21). Catalysed by starch synthase: BLX90_19075, BLX90_22190.
Step 3: Amylose <=> Starch (R02110, EC 2.4.1.18). Catalysed by 1,4-alpha-glucan branching enzyme: BLX90_19085, BLX90_22180.
Step 4: Starch <=> Maltodextrin. Starch + n H2O <=> (n+1) Maltodextrin (R11261, EC 3.2.1.68). Catalysed by isoamylase: BLX90_19785.
Step 5: Maltodextrin <=> 1-alpha-D-[(1->4)-alpha-D-Glucosyl](n-1)-alpha-D-glucopyranoside (R01824, EC 5.4.99.15). Catalysed by (1->4)-alpha-D-glucan 1-alpha-D-glucosylmutase: BLX90_23615.
Step 6: 1-alpha-D-[(1->4)-alpha-D-Glucosyl](n-1)-alpha-D-glucopyranoside <=> alpha,alpha-Trehalose. 1-alpha-D-[(1->4)-alpha-D-Glucosyl](n-1)-alpha-D-glucopyranoside + H2O <=> alpha,alpha-Trehalose + Maltodextrin (R11256, EC 3.2.1.141). Catalysed by maltooligosyltrehalose trehalohydrolase: BLX90_23620.

Leucine biosynthesis, 2-oxoisovalerate => 2-oxoisocaproate (module M00432, complete in this genome)
Step 1: 3-Methyl-2-oxobutanoic acid + Acetyl-CoA <=> alpha-Isopropylmalate. alpha-Isopropylmalate + CoA <=> Acetyl-CoA + 3-Methyl-2-oxobutanoic acid + H2O (R01213, EC 2.3.3.13). Catalysed by 2-isopropylmalate synthase: BLX90_08855, BLX90_17195.
Step 2: alpha-Isopropylmalate <=> (2R,3S)-3-Isopropylmalate. alpha-Isopropylmalate <=> 2-Isopropylmaleate + H2O (R03968, EC 4.2.1.33). Catalysed by 3-isopropylmalate/(R)-2-methylmalate dehydratase large subunit: BLX90_11025; 3-isopropylmalate/(R)-2-methylmalate dehydratase small subunit: BLX90_11415. Then: (2R,3S)-3-Isopropylmalate <=> 2-Isopropylmaleate + H2O (R04001, EC 4.2.1.33). Catalysed by 3-isopropylmalate/(R)-2-methylmalate dehydratase large subunit: BLX90_11025; 3-isopropylmalate/(R)-2-methylmalate dehydratase small subunit: BLX90_11415.
Step 3: (2R,3S)-3-Isopropylmalate => 4-Methyl-2-oxopentanoate. (2R,3S)-3-Isopropylmalate + NAD+ <=> (2S)-2-Isopropyl-3-oxosuccinate + NADH + H+ (R04426, EC 1.1.1.85). Catalysed by 3-isopropylmalate dehydrogenase: BLX90_11420. Then: 4-Methyl-2-oxopentanoate + CO2 <=> (2S)-2-Isopropyl-3-oxosuccinate (R01652). Non-enzymatic.

Cysteine biosynthesis, serine => cysteine (module M00021, complete in this genome)
Step 1: L-Serine <=> O-Acetyl-L-serine. L-Serine + Acetyl-CoA <=> O-Acetyl-L-serine + CoA (R00586, EC 2.3.1.30). Catalysed by serine O-acetyltransferase: BLX90_05765.
Step 2: O-Acetyl-L-serine + Hydrogen sulfide <=> L-Cysteine. O-Acetyl-L-serine + Hydrogen sulfide <=> L-Cysteine + Acetate (R00897, EC 2.5.1.47). Catalysed by cysteine synthase: BLX90_04290, BLX90_13100, BLX90_15010.

Heme biosynthesis, plants and bacteria, glutamate => heme (module M00121, partly present)
Step 1: L-Glutamate <=> L-Glutamyl-tRNA(Glu). tRNA(Glu) + L-Glutamate + ATP <=> L-Glutamyl-tRNA(Glu) + Diphosphate + AMP (R05578, EC 6.1.1.17). Catalysed by glutamyl-tRNA synthetase: BLX90_14630.
Step 2: L-Glutamyl-tRNA(Glu) <=> (S)-4-Amino-5-oxopentanoate. Reaction R04109.
Step 3: (S)-4-Amino-5-oxopentanoate <=> 5-Aminolevulinate. 5-Aminolevulinate <=> (S)-4-Amino-5-oxopentanoate (R02272, EC 5.4.3.8). Catalysed by glutamate-1-semialdehyde 2,1-aminomutase: BLX90_23435.
Step 4: 5-Aminolevulinate <=> Porphobilinogen. 2 5-Aminolevulinate <=> Porphobilinogen + 2 H2O (R00036, EC 4.2.1.24). Catalysed by porphobilinogen synthase: BLX90_04065.
Step 5: Porphobilinogen <=> Hydroxymethylbilane. 4 Porphobilinogen + H2O <=> Hydroxymethylbilane + 4 Ammonia (R00084, EC 2.5.1.61). Catalysed by hydroxymethylbilane synthase: BLX90_10740.
Step 6: Hydroxymethylbilane <=> Uroporphyrinogen III. Hydroxymethylbilane <=> Uroporphyrinogen III + H2O (R03165, EC 4.2.1.75). Catalysed by uroporphyrinogen-III synthase: BLX90_10745.
Step 7: Uroporphyrinogen III <=> Coproporphyrinogen III. Uroporphyrinogen III <=> Coproporphyrinogen III + 4 CO2 (R03197, EC 4.1.1.37). Catalysed by uroporphyrinogen decarboxylase: BLX90_11635.
Step 8: Coproporphyrinogen III <=> Protoporphyrinogen IX. Coproporphyrinogen III + Oxygen <=> Protoporphyrinogen IX + 2 CO2 + 2 H2O (R03220, EC 1.3.3.3). Catalysed by coproporphyrinogen III oxidase: BLX90_08765. Alternatively: Coproporphyrinogen III + 2 S-Adenosyl-L-methionine <=> Protoporphyrinogen IX + 2 CO2 + 2 L-Methionine + 2 5'-Deoxyadenosine (R06895, EC 1.3.98.3). Catalysed by oxygen-independent coproporphyrinogen III oxidase: BLX90_05885.
Step 9: Protoporphyrinogen IX => Protoporphyrin. Reaction R03222 or R09489 or R12605.
Step 10: Protoporphyrin <=> Heme. Protoporphyrin + Fe2+ <=> Heme + 2 H+ (R00310, EC 4.98.1.1). Catalysed by protoporphyrin/coproporphyrin ferrochelatase: BLX90_16790.

Riboflavin biosynthesis, plants and bacteria, GTP => riboflavin/FMN/FAD (module M00125, partly present)
Step 1: GTP <=> 2,5-Diamino-6-(5-phospho-D-ribosylamino)pyrimidin-4(3H)-one. GTP + 4 H2O <=> Formate + 2,5-Diamino-6-(5-phospho-D-ribosylamino)pyrimidin-4(3H)-one + 2 Orthophosphate (R00425, EC 3.5.4.25). Catalysed by 3,4-dihydroxy 2-butanone 4-phosphate synthase / GTP cyclohydrolase II: BLX90_02045.
Step 2: 2,5-Diamino-6-(5-phospho-D-ribosylamino)pyrimidin-4(3H)-one <=> 5-Amino-6-(5'-phosphoribosylamino)uracil. 2,5-Diamino-6-(5-phospho-D-ribosylamino)pyrimidin-4(3H)-one + H2O <=> 5-Amino-6-(5'-phosphoribosylamino)uracil + Ammonia (R03459, EC 3.5.4.26). Catalysed by diaminohydroxyphosphoribosylaminopyrimidine deaminase / 5-amino-6-(5-phosphoribosylamino)uracil reductase: BLX90_04100.
Step 3: 5-Amino-6-(5'-phosphoribosylamino)uracil <=> 5-Amino-6-(5'-phospho-D-ribitylamino)uracil. 5-Amino-6-(5'-phospho-D-ribitylamino)uracil + NADP+ <=> 5-Amino-6-(5'-phosphoribosylamino)uracil + NADPH + H+ (R03458, EC 1.1.1.193). Catalysed by diaminohydroxyphosphoribosylaminopyrimidine deaminase / 5-amino-6-(5-phosphoribosylamino)uracil reductase: BLX90_04100.
Step 4: 5-Amino-6-(5'-phospho-D-ribitylamino)uracil <=> 5-Amino-6-(1-D-ribitylamino)uracil. Reaction R07280.
Step 5: New starting compound: D-Ribulose 5-phosphate <=> L-3,4-Dihydroxybutan-2-one 4-phosphate. D-Ribulose 5-phosphate <=> L-3,4-Dihydroxybutan-2-one 4-phosphate + Formate (R07281, EC 4.1.99.12). Catalysed by 3,4-dihydroxy 2-butanone 4-phosphate synthase: BLX90_07280; 3,4-dihydroxy 2-butanone 4-phosphate synthase / GTP cyclohydrolase II: BLX90_02045.
Step 6: 5-Amino-6-(1-D-ribitylamino)uracil + L-3,4-Dihydroxybutan-2-one 4-phosphate <=> 6,7-Dimethyl-8-(D-ribityl)lumazine. 5-Amino-6-(1-D-ribitylamino)uracil + L-3,4-Dihydroxybutan-2-one 4-phosphate <=> 6,7-Dimethyl-8-(D-ribityl)lumazine + 2 H2O + Orthophosphate (R04457, EC 2.5.1.78). Catalysed by 6,7-dimethyl-8-ribityllumazine synthase: BLX90_04115.
Step 7: 6,7-Dimethyl-8-(D-ribityl)lumazine <=> Riboflavin. 2 6,7-Dimethyl-8-(D-ribityl)lumazine <=> Riboflavin + 5-Amino-6-(1-D-ribitylamino)uracil (R00066, EC 2.5.1.9). Catalysed by riboflavin synthase: BLX90_04105.
Step 8: Riboflavin <=> FMN. ATP + Riboflavin <=> ADP + FMN (R00549, EC 2.7.1.26). Catalysed by riboflavin kinase / FMN adenylyltransferase: BLX90_01710.
Step 9: FMN <=> FAD. ATP + FMN <=> Diphosphate + FAD (R00161, EC 2.7.7.2). Catalysed by riboflavin kinase / FMN adenylyltransferase: BLX90_01710.

C5 isoprenoid biosynthesis, non-mevalonate pathway (module M00096, partly present)
Step 1: D-Glyceraldehyde 3-phosphate + Pyruvate <=> 1-Deoxy-D-xylulose 5-phosphate. Pyruvate + D-Glyceraldehyde 3-phosphate <=> 1-Deoxy-D-xylulose 5-phosphate + CO2 (R05636, EC 2.2.1.7). Catalysed by 1-deoxy-D-xylulose-5-phosphate synthase: BLX90_02005.
Step 2: 1-Deoxy-D-xylulose 5-phosphate <=> 2-C-Methyl-D-erythritol 4-phosphate. 2-C-Methyl-D-erythritol 4-phosphate + NADP+ <=> 1-Deoxy-D-xylulose 5-phosphate + NADPH + H+ (R05688, EC 1.1.1.267). Catalysed by 1-deoxy-D-xylulose-5-phosphate reductoisomerase: BLX90_10545.
Step 3: 2-C-Methyl-D-erythritol 4-phosphate <=> 4-(Cytidine 5'-diphospho)-2-C-methyl-D-erythritol. 2-C-Methyl-D-erythritol 4-phosphate + CTP <=> 4-(Cytidine 5'-diphospho)-2-C-methyl-D-erythritol + Diphosphate (R05633, EC 2.7.7.60). Catalysed by 2-C-methyl-D-erythritol 4-phosphate cytidylyltransferase / 2-C-methyl-D-erythritol 2,4-cyclodiphosphate synthase: ispDF (BLX90_05205).
Step 4: 4-(Cytidine 5'-diphospho)-2-C-methyl-D-erythritol <=> 2-Phospho-4-(cytidine 5'-diphospho)-2-C-methyl-D-erythritol. 4-(Cytidine 5'-diphospho)-2-C-methyl-D-erythritol + ATP <=> 2-Phospho-4-(cytidine 5'-diphospho)-2-C-methyl-D-erythritol + ADP (R05634, EC 2.7.1.148). Catalysed by 4-diphosphocytidyl-2-C-methyl-D-erythritol kinase: BLX90_01420.
Step 5: 2-Phospho-4-(cytidine 5'-diphospho)-2-C-methyl-D-erythritol <=> 2-C-Methyl-D-erythritol 2,4-cyclodiphosphate. 2-Phospho-4-(cytidine 5'-diphospho)-2-C-methyl-D-erythritol <=> 2-C-Methyl-D-erythritol 2,4-cyclodiphosphate + CMP (R05637, EC 4.6.1.12). Catalysed by 2-C-methyl-D-erythritol 4-phosphate cytidylyltransferase / 2-C-methyl-D-erythritol 2,4-cyclodiphosphate synthase: ispDF.
Step 6: 2-C-Methyl-D-erythritol 2,4-cyclodiphosphate <=> 1-Hydroxy-2-methyl-2-butenyl 4-diphosphate. 2-C-Methyl-D-erythritol 2,4-cyclodiphosphate + 2 Reduced ferredoxin <=> 1-Hydroxy-2-methyl-2-butenyl 4-diphosphate + H2O + 2 Oxidized ferredoxin (R08689, EC 1.17.7.1). Catalysed by (E)-4-hydroxy-3-methylbut-2-enyl-diphosphate synthase: BLX90_11090. Alternatively: 1-Hydroxy-2-methyl-2-butenyl 4-diphosphate + H2O + Oxidized flavodoxin <=> 2-C-Methyl-D-erythritol 2,4-cyclodiphosphate + Reduced flavodoxin (R10859, EC 1.17.7.3). Catalysed by (E)-4-hydroxy-3-methylbut-2-enyl-diphosphate synthase: BLX90_11090.
Step 7: 1-Hydroxy-2-methyl-2-butenyl 4-diphosphate <=> Isopentenyl diphosphate. 1-Hydroxy-2-methyl-2-butenyl 4-diphosphate + 2 Reduced ferredoxin + 2 H+ <=> Isopentenyl diphosphate + 2 Oxidized ferredoxin + H2O (R05884, EC 1.17.7.4). Catalysed by 4-hydroxy-3-methylbut-2-en-1-yl diphosphate reductase: BLX90_02150.
Step 8: Isopentenyl diphosphate <=> Dimethylallyl diphosphate. Reaction R01123.

Lysine biosynthesis, DAP aminotransferase pathway, aspartate => lysine (module M00527, partly present)
Step 1: L-Aspartate <=> 4-Phospho-L-aspartate. Reaction R00480 (BLX90_19535), as in step 1 of module M00018.
Step 2: 4-Phospho-L-aspartate <=> L-Aspartate 4-semialdehyde. Reaction R02291 (BLX90_09930), as in step 2 of module M00018.
Step 3: L-Aspartate 4-semialdehyde <=> (2S,4S)-4-Hydroxy-2,3,4,5-tetrahydrodipicolinate. L-Aspartate 4-semialdehyde + Pyruvate <=> (2S,4S)-4-Hydroxy-2,3,4,5-tetrahydrodipicolinate + H2O (R10147, EC 4.3.3.7). Catalysed by 4-hydroxy-tetrahydrodipicolinate synthase: BLX90_02780, BLX90_03400, BLX90_09985, BLX90_18345, BLX90_19895, BLX90_21950, BLX90_23080.
Step 4: (2S,4S)-4-Hydroxy-2,3,4,5-tetrahydrodipicolinate <=> 2,3,4,5-Tetrahydrodipicolinate. 2,3,4,5-Tetrahydrodipicolinate + NAD+ + H2O <=> (2S,4S)-4-Hydroxy-2,3,4,5-tetrahydrodipicolinate + NADH + H+ (R04198, EC 1.17.1.8). Catalysed by 4-hydroxy-tetrahydrodipicolinate reductase: BLX90_12500. Alternatively: 2,3,4,5-Tetrahydrodipicolinate + NADP+ + H2O <=> (2S,4S)-4-Hydroxy-2,3,4,5-tetrahydrodipicolinate + NADPH + H+ (R04199, EC 1.17.1.8). Catalysed by 4-hydroxy-tetrahydrodipicolinate reductase: BLX90_12500.
Step 5: 2,3,4,5-Tetrahydrodipicolinate <=> LL-2,6-Diaminoheptanedioate. Reaction R07613.
Step 6: LL-2,6-Diaminoheptanedioate <=> meso-2,6-Diaminoheptanedioate (R02735, EC 5.1.1.7). Catalysed by diaminopimelate epimerase: BLX90_10965.
Step 7: meso-2,6-Diaminoheptanedioate <=> L-Lysine. meso-2,6-Diaminoheptanedioate <=> L-Lysine + CO2 (R00451, EC 4.1.1.20). Catalysed by diaminopimelate decarboxylase: BLX90_06225, BLX90_16210.

Siroheme biosynthesis, glutamyl-tRNA => siroheme (module M00846, partly present)
Step 1: L-Glutamyl-tRNA(Glu) <=> (S)-4-Amino-5-oxopentanoate. Reaction R04109.
Step 2: (S)-4-Amino-5-oxopentanoate <=> 5-Aminolevulinate. Reaction R02272 (BLX90_23435), as in step 3 of module M00121.
Step 3: 5-Aminolevulinate <=> Porphobilinogen. Reaction R00036 (BLX90_04065), as in step 4 of module M00121.
Step 4: Porphobilinogen <=> Hydroxymethylbilane. Reaction R00084 (BLX90_10740), as in step 5 of module M00121.
Step 5: Hydroxymethylbilane <=> Uroporphyrinogen III. Reaction R03165 (BLX90_10745), as in step 6 of module M00121.
Step 6: Uroporphyrinogen III <=> Precorrin 2. 2 S-Adenosyl-L-methionine + Uroporphyrinogen III <=> 2 S-Adenosyl-L-homocysteine + Precorrin 2 (R03194, EC 2.1.1.107). Catalysed by uroporphyrin-III C-methyltransferase / precorrin-2 dehydrogenase / sirohydrochlorin ferrochelatase: BLX90_05610, BLX90_18105; uroporphyrin-III C-methyltransferase: BLX90_11435.
Step 7: Precorrin 2 <=> Sirohydrochlorin. Precorrin 2 + NAD+ <=> Sirohydrochlorin + NADH + H+ (R03947, EC 1.3.1.76). Catalysed by uroporphyrin-III C-methyltransferase / precorrin-2 dehydrogenase / sirohydrochlorin ferrochelatase: BLX90_05610, BLX90_18105.
Step 8: Sirohydrochlorin <=> Siroheme. Siroheme + 2 H+ <=> Fe2+ + Sirohydrochlorin (R02864, EC 4.99.1.4). Catalysed by uroporphyrin-III C-methyltransferase / precorrin-2 dehydrogenase / sirohydrochlorin ferrochelatase: BLX90_05610, BLX90_18105.

Ubiquinone biosynthesis, O2-independent, prokaryotes, chorismate (+ polyprenyl-PP) => ubiquinol (module M00989, partly present)
Step 1: Chorismate <=> 4-Hydroxybenzoate. Reaction R01302.
Step 2: 4-Hydroxybenzoate + all-trans-Polyprenyl diphosphate <=> 4-Hydroxy-3-polyprenylbenzoate. all-trans-Polyprenyl diphosphate + 4-Hydroxybenzoate <=> 4-Hydroxy-3-polyprenylbenzoate + Diphosphate (R05000, EC 2.5.1.39). Catalysed by 4-hydroxybenzoate polyprenyltransferase: BLX90_01525.
Step 3: 4-Hydroxy-3-polyprenylbenzoate <=> 2-Polyprenylphenol. 2-Polyprenylphenol + CO2 <=> 4-Hydroxy-3-polyprenylbenzoate (R04985, EC 4.1.1.98). Catalysed by 4-hydroxy-3-polyprenylbenzoate decarboxylase: BLX90_23880; flavin prenyltransferase: BLX90_23875.
Step 4: 2-Polyprenylphenol <=> 2-Polyprenyl-6-hydroxyphenol. 2-Polyprenylphenol + Prephenate + Acceptor <=> 2-Polyprenyl-6-hydroxyphenol + Phenylpyruvate + CO2 + Reduced acceptor (R13439, EC 1.97.1.15). Catalysed by 2-(all-trans-polyprenyl)phenol 6-hydroxylase (prephenate) UbiU: BLX90_23895; 2-(all-trans-polyprenyl)phenol 6-hydroxylase (prephenate) UbiV: BLX90_23900.
Step 5: 2-Polyprenyl-6-hydroxyphenol <=> 2-Polyprenyl-6-methoxyphenol. 2-Polyprenyl-6-hydroxyphenol + S-Adenosyl-L-methionine <=> 2-Polyprenyl-6-methoxyphenol + S-Adenosyl-L-homocysteine (R08769, EC 2.1.1.222). Catalysed by 2-polyprenyl-6-hydroxyphenyl methylase / 3-demethylubiquinone-9 3-methyltransferase: BLX90_15820.
